Organism: Rattus norvegicus
Category: Metabolic

Summary
A triglyceride (TG, triacylglycerol, TAG, or triacylglyceride) is an ester derived from glycerol and three fatty acids. Triglycerides are the main constituents of body fat in humans and other animals, as well as vegetable fat. They are also present in the blood to enable the bidirectional transference of adipose fat and blood glucose from the liver, and are a major component of human skin oils (Wikipedia). De novo biosynthesis of triglycerides is also known as the phosphatidic acid pathway, and it is mainly associated with the liver and adipose tissue. All membrane-localized enzymes are coloured dark green in the image. First, dihydroxyacetone phosphate (or glycerone phosphate) from glycolysis is used by the cytosolic enzyme glycerol-3-phosphate dehydrogenase [NAD(+)] to synthesize sn-glycerol 3-phosphate. Second, the mitochondrial outer membrane enzyme glycerol-3-phosphate acyltransferase esterifies an acyl-group to the sn-1 position of sn-glycerol 3-phosphate to form 1-acyl-sn-glycerol 3-phosphate (lysophosphatidic acid or LPA). The next three steps are localized to the endoplasmic reticulum membrane. The enzyme 1-acyl-sn-glycerol-3-phosphate acyltransferase converts LPA into phosphatidic acid (1,2-diacyl-sn-glycerol 3-phosphate) by esterifying an acyl-group to the sn-2 position of the glycerol backbone. Next, magnesium-dependent phosphatidate phosphatase catalyzes the conversion of phosphatidic acid into diacylglycerol. Last, the enzyme diacylglycerol O-acyltransferase synthesizes triacylglycerol from diacylglycerol and a fatty acyl-CoA.

Proteins
Glycerol-3-phosphate dehydrogenase [NAD(+)] (Gpd1l, D3ZAP9); Glycerol-3-phosphate acyltransferase 2, mitochondrial (Gpat2, D3ZI76); 1-acylglycerol-3-phosphate O-acyltransferase 1; Lipin 2; Diacylglycerol O-acyltransferase 1 (Dgat1, Q9ERM3)

Metabolites
Anteisopentacosanoyl-CoA; Coenzyme A; DG(a-25:0/i-15:0/0:0); Dihydroxyacetone phosphate; Glycerol 3-phosphate; Hydrogen Ion; Isopentadecanoyl-CoA; LPA(a-25:0/0:0); NAD; NADH; PA(a-25:0/i-15:0); Phosphate; TG(a-25:0/i-15:0/i-15:0); Water

Reactions
1. NADH + Dihydroxyacetone phosphate + Hydrogen Ion => NAD + Glycerol 3-phosphate; catalyst: Glycerol-3-phosphate dehydrogenase [NAD(+)], cytoplasmic (Gpd1l)
2. Anteisopentacosanoyl-CoA + Glycerol 3-phosphate => Coenzyme A + LPA(a-25:0/0:0); catalyst: Glycerol-3-phosphate acyltransferase 2, mitochondrial (Gpat2)
3. Transport: LPA(a-25:0/0:0) [Mitochondrial Outer Membrane] => LPA(a-25:0/0:0) [Endoplasmic Reticulum Membrane]
4. LPA(a-25:0/0:0) + Isopentadecanoyl-CoA => Coenzyme A + PA(a-25:0/i-15:0); catalyst: 1-acylglycerol-3-phosphate O-acyltransferase 1
5. Water + PA(a-25:0/i-15:0) => DG(a-25:0/i-15:0/0:0) + Phosphate; catalyst: Lipin 2
6. Isopentadecanoyl-CoA + DG(a-25:0/i-15:0/0:0) => Coenzyme A + TG(a-25:0/i-15:0/i-15:0); catalyst: Diacylglycerol O-acyltransferase (Dgat1)

Linked pathways
Glycolysis via Dihydroxyacetone phosphate

Pathway: De Novo Triacylglycerol Biosynthesis TG(a-25:0/i-15:0/i-15:0) (SMP0107192, PW108233)